One subsystem of S87_minglc_871_04-11-2021 (andreas-wagner-uzh/community-assembly-2022), a genome-scale metabolic model of an organism or community that the file does not name: 775 reactions (part 1 of 3).
The model file names no subsystems; reactions are grouped by the subsystem or pathway that their identifiers have in BiGG, VMH, KEGG or MetaCyc, so a group may be only a fragment of its pathway.

reaction | equation | compartment | EC | gene rule | PMID
ijo1366_T_ECOLI_1392_14GLUCANtexi | 14glucan [extracellular space] → 14glucan [periplasm] | several | - | - | -
ijo1366_T_ECOLI_1393_14GLUCANabcpp | 14glucan [periplasm] + H2O [cytosol] + ATP [cytosol] → 14glucan [cytosol] + ADP [cytosol] + Phosphate [cytosol] + H+ [cytosol] | several | - | - | -
ijo1366_T_ECOLI_2034_SULFACtex | sulfac [extracellular space] ⇌ sulfac [periplasm] | several | - | - | -
ijo1366_T_ECOLI_1633_SULFACabcpp | H2O [cytosol] + ATP [cytosol] + sulfac [periplasm] → ADP [cytosol] + Phosphate [cytosol] + H+ [cytosol] + Sulfoacetate [cytosol] | several | - | - | -
ECOLI_1464_ACOLIPAtex_nottransport | acolipa [periplasm] → acolipa [extracellular space] | several | - | - | -
ijo1366_T_ECOLI_1935_MALDtex | D-Malate [extracellular space] ⇌ D-Malate [periplasm] | several | - | - | -
ijo1366_T_ECOLI_1367_MALDt2_2pp | 2 H+ [periplasm] + D-Malate [periplasm] → 2 H+ [cytosol] + mal-D [cytosol] | several | - | - | -
ijo1366_T_ECOLI_1818_GLYCAtex | Glycerate [extracellular space] ⇌ Glycerate [periplasm] | several | - | - | -
ijo1366_T_ECOLI_1819_GLYCAt2rpp | H+ [periplasm] + Glycerate [periplasm] ⇌ H+ [cytosol] + glyc-R [cytosol] | several | - | - | -
ijo1366_T_ECOLI_1544_CTBTabcpp | H2O [cytosol] + ATP [cytosol] + 4-(Trimethylammonio)but-2-enoate [periplasm] → ADP [cytosol] + Phosphate [cytosol] + H+ [cytosol] + 4-(Trimethylammonio)but-2-enoate [cytosol] | several | - | - | -
ijo1366_T_ECOLI_1677_CTBTt2rpp | H+ [periplasm] + 4-(Trimethylammonio)but-2-enoate [periplasm] ⇌ H+ [cytosol] + 4-(Trimethylammonio)but-2-enoate [cytosol] | several | - | - | -
ijo1366_T_ECOLI_1603_PA181abcpp | H2O [cytosol] + ATP [cytosol] + 1,2-dioctadec-11-enoyl-sn-glycerol 3-phosphate [cytosol] → ADP [cytosol] + Phosphate [cytosol] + H+ [cytosol] + pa181 [periplasm] | several | - | - | -
ijo1366_T_ECOLI_1693_DAMPtex | dAMP [extracellular space] ⇌ dAMP [periplasm] | several | - | - | -
ijo1366_T_ECOLI_1997_ORNtex | 2,5-Diaminopentanoate [extracellular space] ⇌ 2,5-Diaminopentanoate [periplasm] | several | - | - | -
ijo1366_T_ECOLI_1596_ORNabcpp | H2O [cytosol] + ATP [cytosol] + 2,5-Diaminopentanoate [periplasm] → ADP [cytosol] + Phosphate [cytosol] + H+ [cytosol] + orn [cytosol] | several | - | - | -
ijo1366_T_ECOLI_1996_PTRCORNt7pp | ptrc [periplasm] + orn [cytosol] ⇌ Putrescine [cytosol] + 2,5-Diaminopentanoate [periplasm] | several | - | - | -
ijo1366_T_ECOLI_1510_ARGORNt7pp | arg-L [periplasm] + orn [cytosol] ⇌ L-Arginine [cytosol] + 2,5-Diaminopentanoate [periplasm] | several | - | - | -
ijo1366_T_ECOLI_1507_ARGt3pp | L-Arginine [cytosol] + H+ [periplasm] → arg-L [periplasm] + H+ [cytosol] | several | - | - | -
ijo1366_T_ECOLI_1508_ARGtex | arg-L [extracellular space] ⇌ arg-L [periplasm] | several | - | - | -
ijo1366_T_ECOLI_1509_ARGabcpp | H2O [cytosol] + ATP [cytosol] + arg-L [periplasm] → ADP [cytosol] + Phosphate [cytosol] + L-Arginine [cytosol] + H+ [cytosol] | several | - | - | -
ijo1366_T_ECOLI_1476_ARGAGMt7pp | arg-L [periplasm] + agm [cytosol] ⇌ L-Arginine [cytosol] + agm [periplasm] | several | - | - | -
ijo1366_T_ECOLI_1477_AGMtex | agm [extracellular space] ⇌ agm [periplasm] | several | - | - | -
ijo1366_T_ECOLI_1763_FUMtex | Fumarate [extracellular space] ⇌ Fumarate [periplasm] | several | - | - | -
ijo1366_T_ECOLI_1764_FUMt2_2pp | 2 H+ [periplasm] + Fumarate [periplasm] → 2 H+ [cytosol] + fum [cytosol] | several | - | - | -
T_ECOLI_1766_SUCFUMtpp | Succinate [cytosol] + Fumarate [periplasm] ⇌ succ [periplasm] + fum [cytosol] | several | - | - | -
ijo1366_T_ECOLI_2032_SUCCtex | Succinate [extracellular space] ⇌ succ [periplasm] | several | - | - | -
ijo1366_T_ECOLI_1373_SUCCt2_2pp | succ [periplasm] + 2 H+ [periplasm] → Succinate [cytosol] + 2 H+ [cytosol] | several | - | - | -
ijo1366_T_ECOLI_2031_TARTRt7pp | Succinate [cytosol] + tartr-L [periplasm] ⇌ succ [periplasm] + tartr-L [cytosol] | several | - | - | -
ijo1366_T_ECOLI_1377_SUCCt2_3pp | succ [periplasm] + 3 H+ [periplasm] → Succinate [cytosol] + 3 H+ [cytosol] | several | - | - | -
ijo1366_T_ECOLI_1879_SUCCt3pp | Succinate [cytosol] + H+ [periplasm] → succ [periplasm] + H+ [cytosol] | several | - | - | -
ijo1366_T_ECOLI_1658_CITt7pp | Succinate [cytosol] + cit [periplasm] → succ [periplasm] + Citrate [cytosol] | several | - | - | -
Citrate transport out via proton antiport (periplasm) | H+ [periplasm] + Citrate [cytosol] → H+ [cytosol] + cit [periplasm] | several | - | - | -
ijo1366_T_ECOLI_1657_CITtex | cit [extracellular space] ⇌ cit [periplasm] | several | - | - | -
ijo1366_T_ECOLI_1765_FUMt2_3pp | 3 H+ [periplasm] + Fumarate [periplasm] → 3 H+ [cytosol] + fum [cytosol] | several | - | - | -
ijo1366_T_ECOLI_1940_MALTPTtexi | maltpt [extracellular space] → maltpt [periplasm] | several | - | - | -
ijo1366_T_ECOLI_1584_MALTPTabcpp | H2O [cytosol] + ATP [cytosol] + maltpt [periplasm] → ADP [cytosol] + Phosphate [cytosol] + H+ [cytosol] + Maltopentaose [cytosol] | several | - | - | -
ijo1366_T_ECOLI_1410_2AGPE181tipp | 2agpe181 [periplasm] → 2-Acyl-sn-glycero-3-phosphoethanolamine (n-C18:1) [cytosol] | several | - | - | -
ijo1366_T_ECOLI_1426_2AGPA160tipp | 2hdecg3p [periplasm] → 2-hexadecanoyl-sn-glycerol 3-phosphate [cytosol] | several | - | - | -
ijo1366_T_ECOLI_2022_SBTtex | Sorbitol [extracellular space] ⇌ Sorbitol [periplasm] | several | - | - | -
ijo1366_T_ECOLI_2001_SBTptspp | Phosphoenolpyruvate [cytosol] + Sorbitol [periplasm] → Pyruvate [cytosol] + sbt6p [cytosol] | several | - | - | -
ijo1366_T_ECOLI_1874_PYRt2rpp | pyr [periplasm] + H+ [periplasm] ⇌ Pyruvate [cytosol] + H+ [cytosol] | several | - | - | -
ijo1366_T_ECOLI_2009_PPALtpp | Propanal [cytosol] ⇌ Propanal [periplasm] | several | - | - | -
ijo1366_T_ECOLI_2010_PPALtex | ppal [extracellular space] ⇌ Propanal [periplasm] | several | - | - | -
ijo1366_T_ECOLI_2014_PROGLYtex | progly [extracellular space] ⇌ progly [periplasm] | several | - | - | -
ijo1366_T_ECOLI_1628_PROGLYabcpp | H2O [cytosol] + ATP [cytosol] + progly [periplasm] → ADP [cytosol] + Phosphate [cytosol] + H+ [cytosol] + L-Prolinylglycine [cytosol] | several | - | - | -
ijo1366_T_ECOLI_1737_FE3DCITtonex | H+ [periplasm] + fe3dcit [extracellular space] → H+ [cytosol] + fe3dcit [periplasm] | several | - | - | -
ijo1366_T_ECOLI_1553_FE3DCITabcpp | H2O [cytosol] + ATP [cytosol] + fe3dcit [periplasm] → ADP [cytosol] + Phosphate [cytosol] + H+ [cytosol] + 2 Citrate [cytosol] + fe3 [cytosol] | several | - | - | -
ijo1366_T_ECOLI_2064_UREAtex | urea [extracellular space] ⇌ urea [periplasm] | several | - | - | -
ijo1366_T_ECOLI_2065_UREAtpp | urea [periplasm] ⇌ urea [cytosol] | several | - | - | -
ijo1366_T_ECOLI_1998_OROTtex | orot [extracellular space] ⇌ orot [periplasm] | several | - | - | -
ijo1366_T_ECOLI_1372_OROTt2_2pp | 2 H+ [periplasm] + orot [periplasm] → 2 H+ [cytosol] + orot [cytosol] | several | - | - | -
ijo1366_T_ECOLI_1460_ACMUMtex | acmum [extracellular space] → acmum [periplasm] | several | - | - | -
ijo1366_T_ECOLI_1461_ACMUMptspp | Phosphoenolpyruvate [cytosol] + acmum [periplasm] → Pyruvate [cytosol] + N-acetylmuramate 6-phosphate [cytosol] | several | - | - | -
ijo1366_T_ECOLI_1929_LCTStex | lcts [extracellular space] ⇌ LACT [periplasm] | several | - | - | -
ijo1366_T_ECOLI_1853_LCTStpp | H+ [periplasm] + LACT [periplasm] ⇌ H+ [cytosol] + LACT [cytosol] | several | - | - | -
ijo1366_T_ECOLI_1852_LCTSt3ipp | H+ [periplasm] + LACT [cytosol] → H+ [cytosol] + LACT [periplasm] | several | - | - | -
ijo1366_T_ECOLI_1903_H2St1pp | H2S [cytosol] → h2s [periplasm] | several | - | - | -
ijo1366_T_ECOLI_1904_H2Stex | h2s [extracellular space] ⇌ h2s [periplasm] | several | - | - | -
ijo1366_T_ECOLI_1957_MMETtex | mmet [extracellular space] ⇌ mmet [periplasm] | several | - | - | -
ijo1366_T_ECOLI_1860_MMETt2pp | H+ [periplasm] + mmet [periplasm] → H+ [cytosol] + mmet [cytosol] | several | - | - | -
ijo1366_T_ECOLI_1947_MANGLYCtex | manglyc [extracellular space] ⇌ manglyc [periplasm] | several | - | - | -
ijo1366_T_ECOLI_1948_MANGLYCptspp | Phosphoenolpyruvate [cytosol] + manglyc [periplasm] → Pyruvate [cytosol] + 2(alpha-D-Mannosyl-6-phosphate)-D-glycerate [cytosol] | several | - | - | -
ijo1366_T_ECOLI_1761_FUCtex | fuc-L [extracellular space] ⇌ fuc-L [periplasm] | several | - | - | -
ijo1366_T_ECOLI_1762_FUCtpp | H+ [periplasm] + fuc-L [periplasm] ⇌ H+ [cytosol] + fuc-L [cytosol] | several | - | - | -
ijo1366_T_ECOLI_1800_GLCNtex | glcn [extracellular space] ⇌ glcn [periplasm] | several | - | - | -
ijo1366_T_ECOLI_1801_GLCNt2rpp | H+ [periplasm] + glcn [periplasm] ⇌ H+ [cytosol] + glcn [cytosol] | several | - | - | -
ijo1366_T_ECOLI_2033_SUCRtex | sucr [extracellular space] ⇌ sucr [periplasm] | several | - | - | -
ijo1366_T_ECOLI_2002_SUCptspp | Phosphoenolpyruvate [cytosol] + sucr [periplasm] → Pyruvate [cytosol] + suc6p [cytosol] | several | - | - | -
ijo1366_T_ECOLI_1543_CRNabcpp | H2O [cytosol] + ATP [cytosol] + crn [periplasm] → ADP [cytosol] + Phosphate [cytosol] + H+ [cytosol] + crn [cytosol] | several | - | - | -
ijo1366_T_ECOLI_1674_CRNt2rpp | H+ [periplasm] + crn [periplasm] ⇌ H+ [cytosol] + crn [cytosol] | several | - | - | -
ijo1366_T_ECOLI_2007_PNTOtex | pnto-R [extracellular space] ⇌ pnto-R [periplasm] | several | - | - | -
ijo1366_T_ECOLI_1969_PNTOt4pp | pnto-R [periplasm] + na1 [periplasm] → pnto-R [cytosol] + na1 [cytosol] | several | - | - | -
ijo1366_T_ECOLI_1864_NAt3pp | H+ [periplasm] + na1 [cytosol] → H+ [cytosol] + na1 [periplasm] | several | - | - | -
ijo1366_T_ECOLI_1813_GLYt4pp | gly [periplasm] + na1 [periplasm] → Glycine [cytosol] + na1 [cytosol] | several | - | - | -
ijo1366_GLYt2pp_copy2 | gly [periplasm] + H+ [periplasm] ⇌ Glycine [cytosol] + H+ [cytosol] | several | - | - | -
ijo1366_T_ECOLI_1369_NAt3_2pp | 2 H+ [periplasm] + na1 [cytosol] → 2 H+ [cytosol] + na1 [periplasm] | several | - | - | -
ijo1366_T_ECOLI_1810_GLUt4pp | glu-L [periplasm] + na1 [periplasm] → L-Glutamate [cytosol] + na1 [cytosol] | several | - | - | -
ijo1366_T_ECOLI_1809_GLUt2rpp | glu-L [periplasm] + H+ [periplasm] ⇌ L-Glutamate [cytosol] + H+ [cytosol] | several | - | - | -
ijo1366_T_ECOLI_1440_GLUABUTt7pp | glu-L [periplasm] + 4abut [cytosol] ⇌ L-Glutamate [cytosol] + 4abut [periplasm] | several | - | - | -
ijo1366_T_ECOLI_1442_ABUTt2pp | H+ [periplasm] + 4abut [periplasm] → H+ [cytosol] + 4abut [cytosol] | several | - | - | -
ijo1366_T_ECOLI_1441_ABUTtex | 4abut [extracellular space] ⇌ 4abut [periplasm] | several | - | - | -
ijo1366_T_ECOLI_1375_NAt3_1p5pp | 3 H+ [periplasm] + 2 na1 [cytosol] → 3 H+ [cytosol] + 2 na1 [periplasm] | several | - | - | -
ijo1366_T_ECOLI_1972_SERt4pp | ser-L [periplasm] + na1 [periplasm] → L-Serine [cytosol] + na1 [cytosol] | several | - | - | -
ijo1366_T_ECOLI_1877_SERt2rpp | ser-L [periplasm] + H+ [periplasm] ⇌ L-Serine [cytosol] + H+ [cytosol] | several | - | - | -
ijo1366_T_ECOLI_1647_CAt6pp | Ca2+ [cytosol] + na1 [periplasm] ⇌ ca2 [periplasm] + na1 [cytosol] | several | - | - | -
ijo1366_T_ECOLI_1648_CA2tex | ca2 [extracellular space] ⇌ ca2 [periplasm] | several | - | - | -
ijo1366_T_ECOLI_1448_ACt4pp | ac [periplasm] + na1 [periplasm] → Acetate [cytosol] + na1 [cytosol] | several | - | - | -
ijo1366_T_ECOLI_1447_ACt2rpp | ac [periplasm] + H+ [periplasm] ⇌ Acetate [cytosol] + H+ [cytosol] | several | - | - | -
ijo1366_T_ECOLI_1827_GLYCLTt4pp | glyclt [periplasm] + na1 [periplasm] → glyclt [cytosol] + na1 [cytosol] | several | - | - | -
ijo1366_T_ECOLI_1826_GLYCLTt2rpp | H+ [periplasm] + glyclt [periplasm] ⇌ H+ [cytosol] + glyclt [cytosol] | several | - | - | -
ijo1366_T_ECOLI_1971_PROt4pp | pro-L [periplasm] + na1 [periplasm] → L-Proline [cytosol] + na1 [cytosol] | several | - | - | -
ijo1366_T_ECOLI_1871_PROt2rpp | H+ [periplasm] + pro-L [periplasm] ⇌ H+ [cytosol] + L-Proline [cytosol] | several | - | - | -
ijo1366_T_ECOLI_1970_PPAt4pp | ppa [periplasm] + na1 [periplasm] → ppa [cytosol] + na1 [cytosol] | several | - | - | -
ijo1366_T_ECOLI_1973_THRt4pp | thr-L [periplasm] + na1 [periplasm] → L-Threonine [cytosol] + na1 [cytosol] | several | - | - | -
ijo1366_T_ECOLI_1880_THRt2pp | H+ [periplasm] + L-Threonine [cytosol] → H+ [cytosol] + thr-L [periplasm] | several | - | - | -
ijo1366_T_ECOLI_1636_THRabcpp | H2O [cytosol] + ATP [cytosol] + thr-L [periplasm] → ADP [cytosol] + Phosphate [cytosol] + H+ [cytosol] + L-Threonine [cytosol] | several | - | - | -
ijo1366_T_ECOLI_1881_THRt2rpp | H+ [periplasm] + thr-L [periplasm] ⇌ H+ [cytosol] + L-Threonine [cytosol] | several | - | - | -
ijo1366_T_ECOLI_2039_THRtex | thr-L [extracellular space] ⇌ thr-L [periplasm] | several | - | - | -
ijo1366_T_ECOLI_1918_INOSTt4pp | inost [periplasm] + na1 [periplasm] → inost [cytosol] + na1 [cytosol] | several | - | - | -
ijo1366_T_ECOLI_1487_ALAt4pp | L-Alanine [periplasm] + na1 [periplasm] → L-Alanine [cytosol] + na1 [cytosol] | several | - | - | -
ijo1366_ALAt2pp_copy2 | L-Alanine [periplasm] + H+ [periplasm] ⇌ L-Alanine [cytosol] + H+ [cytosol] | several | - | - | -
ijo1366_T_ECOLI_1806_GLCUR1Ptex | glcur1p [extracellular space] ⇌ glcur1p [periplasm] | several | - | - | -
ijo1366_T_ECOLI_1785_GALTtex | galt [extracellular space] ⇌ galt [periplasm] | several | - | - | -
ijo1366_T_ECOLI_1786_GALTptspp | Phosphoenolpyruvate [cytosol] + galt [periplasm] → Pyruvate [cytosol] + galt1p [cytosol] | several | - | - | -
ijo1366_T_ECOLI_1772_G3PStex | g3ps [extracellular space] ⇌ g3ps [periplasm] | several | - | - | -
ijo1366_T_ECOLI_1563_G3PSabcpp | H2O [cytosol] + ATP [cytosol] + g3ps [periplasm] → ADP [cytosol] + Phosphate [cytosol] + H+ [cytosol] + g3ps [cytosol] | several | - | - | -
T_ECOLI_254_DM_4HBA | 4hba [cytosol] → 4hba [extracellular space] | several | - | - | -
ijo1366_T_ECOLI_1615_PG161abcpp | H2O [cytosol] + ATP [cytosol] + Phosphatidylglycerol (dihexadec-9-enoyl, n-C16:1) [cytosol] → ADP [cytosol] + Phosphate [cytosol] + H+ [cytosol] + pg161 [periplasm] | several | - | - | -
ijo1366_T_ECOLI_1457_ACGAM1Ptex | acgam1p [extracellular space] ⇌ acgam1p [periplasm] | several | - | - | -
ijo1366_T_ECOLI_2074_Zn2tex | zn2 [extracellular space] ⇌ Zn2+ [periplasm] | several | - | - | -
ijo1366_T_ECOLI_1642_ZNabcpp | H2O [cytosol] + ATP [cytosol] + Zn2+ [periplasm] → ADP [cytosol] + Phosphate [cytosol] + Zn2+ [cytosol] + H+ [cytosol] | several | - | - | -
ijo1366_T_ECOLI_1896_ZN2t3pp | Zn2+ [cytosol] + H+ [periplasm] → Zn2+ [periplasm] + H+ [cytosol] | several | - | - | -
ijo1366_T_ECOLI_2075_ZN2tpp | Zn2+ [periplasm] → Zn2+ [cytosol] | several | - | - | -
ijo1366_T_ECOLI_1641_ZN2abcpp | H2O [cytosol] + ATP [cytosol] + Zn2+ [cytosol] → ADP [cytosol] + Phosphate [cytosol] + Zn2+ [periplasm] + H+ [cytosol] | several | - | - | -
ijo1366_T_ECOLI_1723_ETHAtex | etha [extracellular space] ⇌ etha [periplasm] | several | - | - | -
ijo1366_T_ECOLI_1724_ETHAt2pp | H+ [periplasm] + etha [periplasm] → H+ [cytosol] + etha [cytosol] | several | - | - | -
ijo1366_T_ECOLI_1598_PA140abcpp | H2O [cytosol] + ATP [cytosol] + 1,2-ditetradecanoyl-sn-glycerol 3-phosphate [cytosol] → ADP [cytosol] + Phosphate [cytosol] + H+ [cytosol] + pa140 [periplasm] | several | - | - | -
ijo1366_T_ECOLI_1414_2AGPG160tipp | 2agpg160 [periplasm] → 2-Acyl-sn-glycero-3-phosphoglycerol (n-C16:0) [cytosol] | several | - | - | -
ijo1366_T_ECOLI_1455_ACGAtex | acgam [extracellular space] ⇌ acgam [periplasm] | several | - | - | -
ijo1366_T_ECOLI_1456_ACGAptspp | Phosphoenolpyruvate [cytosol] + acgam [periplasm] → Pyruvate [cytosol] + acgam6p [cytosol] | several | - | - | -
ijo1366_T_ECOLI_1725_ETHSO3tex | ethso3 [extracellular space] ⇌ ethso3 [periplasm] | several | - | - | -
ijo1366_T_ECOLI_1550_ETHSO3abcpp | H2O [cytosol] + ATP [cytosol] + ethso3 [periplasm] → ADP [cytosol] + Phosphate [cytosol] + H+ [cytosol] + Ethanesulfonate [cytosol] | several | - | - | -
ijo1366_T_ECOLI_1750_FORtex | for [extracellular space] ⇌ for [periplasm] | several | - | - | -
ECOLI_1752_FDH4pp_nottransport | for [periplasm] + 2 H+ [cytosol] + Q [cytosol] → CO2 [cytosol] + H+ [periplasm] + QH2 [cytosol] | several | - | - | -
ijo1366_ECOLI_1987_NO3R1bpp_nottransport | Nitrate [periplasm] + QH2 [cytosol] → H2O [periplasm] + Nitrite [periplasm] + Q [cytosol] | several | - | - | -
ijo1366_T_ECOLI_1366_NTRIR4pp | 2 H+ [periplasm] + Nitrite [periplasm] + 3 Menaquinol [cytosol] → 2 H2O [periplasm] + 3 mql7 [cytosol] + nh4 [periplasm] | several | - | - | -
ijo1366_T_ECOLI_1360_HYD2pp | 2 H+ [cytosol] + H2 [cytosol] + mql7 [cytosol] → 2 H+ [periplasm] + Menaquinol [cytosol] | several | - | - | -
ijo1366_ECOLI_1709_DMSOR1pp_nottransport | Menaquinol [cytosol] + DMSO [periplasm] → H2O [periplasm] + Methyl sulfide [periplasm] + mql7 [cytosol] | several | - | - | -
ijo1366_T_ECOLI_1707_DMStex | dms [extracellular space] ⇌ Methyl sulfide [periplasm] | several | - | - | -
ijo1366_T_ECOLI_1379_NADH17pp | NADH [cytosol] + 4 H+ [cytosol] + mql7 [cytosol] → NAD [cytosol] + 3 H+ [periplasm] + Menaquinol [cytosol] | several | - | - | -
ijo1366_ECOLI_1963_NO3R2bpp_nottransport | Nitrate [periplasm] + Menaquinol [cytosol] → H2O [periplasm] + Nitrite [periplasm] + mql7 [cytosol] | several | - | - | -
ijo1366_T_ECOLI_1866_NO2t2rpp | H+ [periplasm] + Nitrite [periplasm] ⇌ H+ [cytosol] + no2 [cytosol] | several | - | - | -
ijo1366_T_ECOLI_1984_NO3t7pp | no2 [cytosol] + Nitrate [periplasm] → Nitrite [periplasm] + no3 [cytosol] | several | - | - | -
ijo1366_T_ECOLI_1371_NTRIR3pp | 2 H+ [periplasm] + Nitrite [periplasm] + 3 QH2 [cytosol] → 2 H2O [periplasm] + 3 Q [cytosol] + nh4 [periplasm] | several | - | - | -
ijo1366_ECOLI_1798_GLCDpp_nottransport | H2O [periplasm] + glc-D [periplasm] + Q [cytosol] → H+ [periplasm] + glcn [periplasm] + QH2 [cytosol] | several | - | - | -
ijo1366_T_ECOLI_1378_CYTBO3_4pp | 0.5 O2 [cytosol] + 4 H+ [cytosol] + QH2 [cytosol] → H2O [cytosol] + 4 H+ [periplasm] + Q [cytosol] | several | - | - | -
ijo1366_T_ECOLI_1380_NADH16pp | NADH [cytosol] + 4 H+ [cytosol] + Q [cytosol] → NAD [cytosol] + 3 H+ [periplasm] + QH2 [cytosol] | several | - | - | -
ijo1366_T_ECOLI_1365_NO3R1pp | 2 H+ [cytosol] + no3 [cytosol] + QH2 [cytosol] → H2O [cytosol] + 2 H+ [periplasm] + no2 [cytosol] + Q [cytosol] | several | - | - | -
ijo1366_T_ECOLI_1361_HYD1pp | 2 H+ [cytosol] + H2 [cytosol] + Q [cytosol] → 2 H+ [periplasm] + QH2 [cytosol] | several | - | - | -
ijo1366_T_ECOLI_1359_CYTBDpp | 0.5 O2 [cytosol] + 2 H+ [cytosol] + QH2 [cytosol] → H2O [cytosol] + 2 H+ [periplasm] + Q [cytosol] | several | - | - | -
Formate dehydrogenase (quinone-8) (periplasm) | for [periplasm] + 2 H+ [cytosol] + Q [cytosol] → co2 [periplasm] + H+ [periplasm] + QH2 [cytosol] | several | - | - | -
ijo1366_T_ECOLI_1985_NO2tex | no2 [extracellular space] ⇌ Nitrite [periplasm] | several | - | - | -
ijo1366_T_ECOLI_1364_NO3R2pp | 2 H+ [cytosol] + no3 [cytosol] + Menaquinol [cytosol] → H2O [cytosol] + 2 H+ [periplasm] + no2 [cytosol] + mql7 [cytosol] | several | - | - | -
ECOLI_1751_FDH5pp_nottransport | for [periplasm] + 2 H+ [cytosol] + mql7 [cytosol] → CO2 [cytosol] + H+ [periplasm] + Menaquinol [cytosol] | several | - | - | -
ijo1366_T_ECOLI_1363_CYTBD2pp | 0.5 O2 [cytosol] + 2 H+ [cytosol] + Menaquinol [cytosol] → H2O [cytosol] + 2 H+ [periplasm] + mql7 [cytosol] | several | - | - | -
Formate Dehydrogenase (menaquinone-8) (periplasm) | for [periplasm] + 2 H+ [cytosol] + mql7 [cytosol] → co2 [periplasm] + H+ [periplasm] + Menaquinol [cytosol] | several | - | - | -
ijo1366_ECOLI_1863_TMAOR1pp_nottransport | H+ [periplasm] + tmao [periplasm] + Menaquinol [cytosol] → H2O [periplasm] + tma [periplasm] + mql7 [cytosol] | several | - | - | -
ijo1366_T_ECOLI_2043_TMAtex | tma [extracellular space] ⇌ tma [periplasm] | several | - | - | -
ijo1366_T_ECOLI_1753_FORt2pp | for [periplasm] + H+ [periplasm] → for [cytosol] + H+ [cytosol] | several | - | - | -
ijo1366_T_ECOLI_1749_FORtppi | for [cytosol] → for [periplasm] | several | - | - | -
ijo1366_T_ECOLI_1823_GLYC3Ptex | glyc3p [extracellular space] ⇌ glyc3p [periplasm] | several | - | - | -
ijo1366_T_ECOLI_1569_GLYC3Pabcpp | H2O [cytosol] + ATP [cytosol] + glyc3p [periplasm] → ADP [cytosol] + Phosphate [cytosol] + H+ [cytosol] + Glycerol-3-phosphate [cytosol] | several | - | - | -
ijo1366_T_ECOLI_1824_GLYC3Pt6pp | Phosphate [cytosol] + glyc3p [periplasm] → Phosphate [periplasm] + Glycerol-3-phosphate [cytosol] | several | - | - | -
ijo1366_T_ECOLI_1976_NH4tex | nh4 [extracellular space] ⇌ nh4 [periplasm] | several | - | - | -
ijo1366_T_ECOLI_1730_FALDtex | fald [extracellular space] ⇌ fald [periplasm] | several | - | - | -
ijo1366_T_ECOLI_1731_FALDtpp | fald [periplasm] ⇌ Formaldehyde [cytosol] | several | - | - | -
ijo1366_T_ECOLI_2016_PSERtex | pser-L [extracellular space] ⇌ pser-L [periplasm] | several | - | - | -
ijo1366_T_ECOLI_1936_MALtex | mal-L [extracellular space] ⇌ mal-L [periplasm] | several | - | - | -
ijo1366_T_ECOLI_1376_MALt2_3pp | 3 H+ [periplasm] + mal-L [periplasm] → 3 H+ [cytosol] + L-Malate [cytosol] | several | - | - | -
L-malate transport out via proton antiport (periplasm) | H+ [periplasm] + L-Malate [cytosol] → H+ [cytosol] + mal-L [periplasm] | several | - | - | -
ijo1366_T_ECOLI_1368_MALt2_2pp | 2 H+ [periplasm] + mal-L [periplasm] → 2 H+ [cytosol] + L-Malate [cytosol] | several | - | - | -
ijo1366_T_ECOLI_1650_CBL1tonex | H+ [periplasm] + cbl1 [extracellular space] → H+ [cytosol] + cbl1 [periplasm] | several | - | - | -
ijo1366_T_ECOLI_1525_CBL1abcpp | H2O [cytosol] + ATP [cytosol] + cbl1 [periplasm] → ADP [cytosol] + Phosphate [cytosol] + H+ [cytosol] + cbl1 [cytosol] | several | - | - | -
ijo1366_T_ECOLI_1687_CYStex | cys-L [extracellular space] ⇌ cys-L [periplasm] | several | - | - | -
ijo1366_T_ECOLI_1549_CYSabcpp | H2O [cytosol] + ATP [cytosol] + cys-L [periplasm] → ADP [cytosol] + Phosphate [cytosol] + H+ [cytosol] + L-Cysteine [cytosol] | several | - | - | -
ijo1366_T_ECOLI_1548_CYSabc2pp | H2O [cytosol] + ATP [cytosol] + L-Cysteine [cytosol] → ADP [cytosol] + Phosphate [cytosol] + H+ [cytosol] + cys-L [periplasm] | several | - | - | -
ijo1366_T_ECOLI_1686_CYStpp | L-Cysteine [cytosol] → cys-L [periplasm] | several | - | - | -
T_ECOLI_1739_FE3HOXUtex | H+ [periplasm] + fe3hox-un [cytosol] → H+ [cytosol] + fe3hox-un [periplasm] | several | - | - | -
T_ECOLI_1740_FE3HOXUtpp | H+ [periplasm] + fe3hox-un [periplasm] → H+ [cytosol] + fe3hox-un [extracellular space] | several | - | - | -
Fe(III)hydroxamate unloaded secretion (extracellular) | H+ [periplasm] + fe3hox-un [periplasm] → H+ [cytosol] + fe3hox-un [extracellular space] | several | - | - | -
ijo1366_T_ECOLI_1779_GALCTtex | galct-D [extracellular space] ⇌ galct-D [periplasm] | several | - | - | -
ijo1366_T_ECOLI_1780_GALCTt2rpp | H+ [periplasm] + galct-D [periplasm] ⇌ H+ [cytosol] + galct-D [cytosol] | several | - | - | -
ijo1366_T_ECOLI_1685_CYSDtex | cys-D [extracellular space] ⇌ D-Cysteine [periplasm] | several | - | - | -
ijo1366_T_ECOLI_1547_CYSDabcpp | H2O [cytosol] + ATP [cytosol] + D-Cysteine [periplasm] → ADP [cytosol] + Phosphate [cytosol] + H+ [cytosol] + D-Cysteine [cytosol] | several | - | - | -
ijo1366_T_ECOLI_1828_GMPtex | gmp [extracellular space] ⇌ gmp [periplasm] | several | - | - | -
ijo1366_T_ECOLI_1775_GALBDtex | gal-bD [extracellular space] ⇌ gal-bD [periplasm] | several | - | - | -
ijo1366_T_ECOLI_1604_PE120abcpp | H2O [cytosol] + ATP [cytosol] + Phosphatidylethanolamine (didodecanoyl, n-C12:0) [cytosol] → ADP [cytosol] + Phosphate [cytosol] + H+ [cytosol] + pe120 [periplasm] | several | - | - | -
ijo1366_T_ECOLI_1662_CO2tpp | co2 [periplasm] ⇌ CO2 [cytosol] | several | - | - | -
ijo1366_T_ECOLI_2070_XMPtex | xmp [extracellular space] ⇌ xmp [periplasm] | several | - | - | -
ijo1366_T_ECOLI_1387_12DGR181tipp | 12dgr181 [periplasm] → 1,2-Diacyl-sn-glycerol (dioctadec-11-enoyl, n-C18:1) [cytosol] | several | - | - | -
ijo1366_T_ECOLI_1425_2AGPA161tipp | 2hdec9eg3p [periplasm] → 2-hexadec-9-enoyl-sn-glycerol 3-phosphate [cytosol] | several | - | - | -
ijo1366_T_ECOLI_2018_PYRtex | Pyruvate [extracellular space] ⇌ pyr [periplasm] | several | - | - | -
ijo1366_T_ECOLI_2046_TRPtex | trp-L [extracellular space] ⇌ trp-L [periplasm] | several | - | - | -
ijo1366_T_ECOLI_1885_TRPt2rpp | trp-L [periplasm] + H+ [periplasm] ⇌ L-Tryptophan [cytosol] + H+ [cytosol] | several | - | - | -
ijo1366_T_ECOLI_2015_PSCLYStex | psclys [extracellular space] ⇌ psclys [periplasm] | several | - | - | -
ijo1366_T_ECOLI_1872_PSCLYSt2pp | H+ [periplasm] + psclys [periplasm] → H+ [cytosol] + Psicoselysine [cytosol] | several | - | - | -
ijo1366_T_ECOLI_1413_2AGPG141tipp | 2agpg141 [periplasm] → 2-Acyl-sn-glycero-3-phosphoglycerol (n-C14:1) [cytosol] | several | - | - | -
ijo1366_ECOLI_1497_AGM3Pt2pp_nottransport | H+ [periplasm] + anhgm3p [periplasm] → H+ [cytosol] + N-Acetyl-D-glucosamine(anhydrous)N-Acetylmuramyl-tripeptide [cytosol] | several | - | - | -
ijo1366_T_ECOLI_1390_12PPDStex | 12ppd-S [extracellular space] ⇌ 12ppd-S [periplasm] | several | - | - | -
ijo1366_T_ECOLI_1391_12PPDStpp | 12ppd-S [periplasm] ⇌ 12ppd-S [cytosol] | several | - | - | -
ijo1366_T_ECOLI_2023_DSERtex | ser-D [extracellular space] ⇌ ser-D [periplasm] | several | - | - | -
ijo1366_T_ECOLI_1876_DSERt2pp | H+ [periplasm] + ser-D [periplasm] → H+ [cytosol] + ser-D [cytosol] | several | - | - | -
ijo1366_T_ECOLI_1622_PGP161abcpp | H2O [cytosol] + ATP [cytosol] + Phosphatidylglycerophosphate (dihexadec-9-enoyl, n-C16:1) [cytosol] → ADP [cytosol] + Phosphate [cytosol] + H+ [cytosol] + pgp161 [periplasm] | several | - | - | -
ijo1366_T_ECOLI_1776_GALtex | gal [extracellular space] ⇌ gal [periplasm] | several | - | - | -
ijo1366_T_ECOLI_1564_GALabcpp | H2O [cytosol] + ATP [cytosol] + gal [periplasm] → ADP [cytosol] + Phosphate [cytosol] + H+ [cytosol] + gal [cytosol] | several | - | - | -
ijo1366_T_ECOLI_1777_GALt2pp | H+ [periplasm] + gal [periplasm] → H+ [cytosol] + gal [cytosol] | several | - | - | -
ijo1366_T_ECOLI_1433_3CMPtex | 3'-CMP [extracellular space] ⇌ 3cmp [periplasm] | several | - | - | -
ijo1366_T_ECOLI_1655_CHLtex | chol [extracellular space] ⇌ chol [periplasm] | several | - | - | -
ijo1366_T_ECOLI_1528_CHLabcpp | H2O [cytosol] + ATP [cytosol] + chol [periplasm] → ADP [cytosol] + Phosphate [cytosol] + H+ [cytosol] + chol [cytosol] | several | - | - | -
ijo1366_T_ECOLI_1656_CHLt2pp | H+ [periplasm] + chol [periplasm] → H+ [cytosol] + chol [cytosol] | several | - | - | -
ijo1366_T_ECOLI_1927_4PEPTtex | LalaDgluMdapDala [extracellular space] ⇌ LalaDgluMdapDala [periplasm] | several | - | - | -
ijo1366_ECOLI_1928_4PEPTabcpp_nottransport | H2O [cytosol] + ATP [cytosol] + LalaDgluMdapDala [periplasm] → ADP [cytosol] + Phosphate [cytosol] + H+ [cytosol] + L-alanine-D-glutamate-meso-2,6-diaminoheptanedioate-D-alanine [cytosol] | several | - | - | -
ijo1366_T_ECOLI_1453_ACGALtex | acgal [extracellular space] ⇌ acgal [periplasm] | several | - | - | -
ijo1366_T_ECOLI_1978_NI2tex | ni2 [extracellular space] ⇌ ni2 [periplasm] | several | - | - | -
ijo1366_T_ECOLI_1595_NI2uabcpp | H2O [cytosol] + ATP [cytosol] + ni2 [periplasm] → ADP [cytosol] + Phosphate [cytosol] + H+ [cytosol] + ni2 [cytosol] | several | - | - | -
ijo1366_T_ECOLI_1594_NI2abcpp | H2O [cytosol] + ATP [cytosol] + ni2 [cytosol] → ADP [cytosol] + Phosphate [cytosol] + H+ [cytosol] + ni2 [periplasm] | several | - | - | -
ijo1366_T_ECOLI_1979_NI2tpp | ni2 [periplasm] → ni2 [cytosol] | several | - | - | -
ijo1366_T_ECOLI_1865_NI2t3pp | H+ [periplasm] + ni2 [cytosol] → H+ [cytosol] + ni2 [periplasm] | several | - | - | -
ijo1366_T_ECOLI_1726_ETOHtex | etoh [extracellular space] ⇌ etoh [periplasm] | several | - | - | -
T_ECOLI_1727_ETOHt2rpp | H+ [periplasm] + etoh [periplasm] ⇌ H+ [cytosol] + etoh [cytosol] | several | - | - | -
Ethanol reversible transport via diffusion (periplasm) | etoh [periplasm] ⇌ etoh [cytosol] | several | - | - | -
ijo1366_T_ECOLI_1398_23CGMPtex | 23cgmp [extracellular space] ⇌ 23cgmp [periplasm] | several | - | - | -
ijo1366_T_ECOLI_1597_PA120abcpp | H2O [cytosol] + ATP [cytosol] + 1,2-didodecanoyl-sn-glycerol 3-phosphate [cytosol] → ADP [cytosol] + Phosphate [cytosol] + H+ [cytosol] + pa120 [periplasm] | several | - | - | -
T_ECOLI_1115_DM_OXAM | oxam [cytosol] → oxam [extracellular space] | several | - | - | -
ijo1366_T_ECOLI_1612_PG140abcpp | H2O [cytosol] + ATP [cytosol] + Phosphatidylglycerol (ditetradecanoyl, n-C14:0) [cytosol] → ADP [cytosol] + Phosphate [cytosol] + H+ [cytosol] + pg140 [periplasm] | several | - | - | -
ijo1366_T_ECOLI_1458_ACMANAtex | acmana [extracellular space] ⇌ acmana [periplasm] | several | - | - | -
ijo1366_T_ECOLI_1459_ACMANAptspp | Phosphoenolpyruvate [cytosol] + acmana [periplasm] → Pyruvate [cytosol] + acmanap [cytosol] | several | - | - | -
ijo1366_T_ECOLI_1419_DDGLCNtex | 2ddglcn [extracellular space] ⇌ 2ddglcn [periplasm] | several | - | - | -
ijo1366_T_ECOLI_1420_DDGLCNt2rpp | H+ [periplasm] + 2ddglcn [periplasm] ⇌ H+ [cytosol] + 2ddglcn [cytosol] | several | - | - | -
ijo1366_T_ECOLI_1773_G6Ptex | g6p [extracellular space] ⇌ g6p [periplasm] | several | - | - | -
ijo1366_T_ECOLI_1774_G6Pt6_2pp | 2 Phosphate [cytosol] + g6p [periplasm] → 2 Phosphate [periplasm] + D-glucose-6-phosphate [cytosol] | several | - | - | -
ijo1366_T_ECOLI_1617_PG181abcpp | H2O [cytosol] + ATP [cytosol] + Phosphatidylglycerol (dioctadec-11-enoyl, n-C18:1) [cytosol] → ADP [cytosol] + Phosphate [cytosol] + H+ [cytosol] + pg181 [periplasm] | several | - | - | -
ijo1366_T_ECOLI_1990_O2tex | o2 [extracellular space] ⇌ O2 [periplasm] | several | - | - | -
ijo1366_T_ECOLI_1682_CYANtex | cyan [extracellular space] ⇌ cyan [periplasm] | several | - | - | -
ijo1366_T_ECOLI_1911_HYXNtex | hxan [extracellular space] ⇌ hxan [periplasm] | several | - | - | -
ijo1366_T_ECOLI_1912_HYXNtpp | hxan [periplasm] ⇌ HYXN [cytosol] | several | - | - | -
ijo1366_T_ECOLI_1451_ACALDtex | Acetaldehyde [extracellular space] ⇌ acald [periplasm] | several | - | - | -
ijo1366_T_ECOLI_1452_ACALDtpp | acald [periplasm] ⇌ Acetaldehyde [cytosol] | several | - | - | -
ijo1366_T_ECOLI_1606_PE141abcpp | H2O [cytosol] + ATP [cytosol] + Phosphatidylethanolamine (ditetradec-7-enoyl, n-C14:1) [cytosol] → ADP [cytosol] + Phosphate [cytosol] + H+ [cytosol] + pe141 [periplasm] | several | - | - | -
ijo1366_T_ECOLI_1683_CYNTtex | cynt [extracellular space] ⇌ cynt [periplasm] | several | - | - | -
ijo1366_T_ECOLI_1684_CYNTt2pp | H+ [periplasm] + cynt [periplasm] → H+ [cytosol] + cynt [cytosol] | several | - | - | -
ijo1366_T_ECOLI_1437_HPPPNtex | 3hpppn [extracellular space] ⇌ 3hpppn [periplasm] | several | - | - | -
ijo1366_T_ECOLI_1438_HPPPNt2rpp | 3hpppn [periplasm] + H+ [periplasm] ⇌ 3-(3-hydroxy-phenyl)propionate [cytosol] + H+ [cytosol] | several | - | - | -
ijo1366_T_ECOLI_1841_HOMt2pp | H+ [periplasm] + hom-L [cytosol] → H+ [cytosol] + hom-L [periplasm] | several | - | - | -
ijo1366_T_ECOLI_1909_HOMtex | hom-L [extracellular space] ⇌ hom-L [periplasm] | several | - | - | -
ijo1366_T_ECOLI_1757_FRULYStex | frulys [extracellular space] ⇌ frulys [periplasm] | several | - | - | -
ijo1366_T_ECOLI_1758_FRULYSt2pp | H+ [periplasm] + frulys [periplasm] → H+ [cytosol] + Fructoselysine [cytosol] | several | - | - | -
ijo1366_T_ECOLI_1787_GALURtex | galur [extracellular space] ⇌ galur [periplasm] | several | - | - | -
ijo1366_T_ECOLI_1788_GALURt2rpp | H+ [periplasm] + galur [periplasm] ⇌ H+ [cytosol] + galur [cytosol] | several | - | - | -
ijo1366_T_ECOLI_1789_GAMtex | gam [extracellular space] ⇌ gam [periplasm] | several | - | - | -
ijo1366_T_ECOLI_1790_GAMptspp | Phosphoenolpyruvate [cytosol] + gam [periplasm] → Pyruvate [cytosol] + gam6p [cytosol] | several | - | - | -
ijo1366_T_ECOLI_1804_GLCURtex | Glucuronate [extracellular space] ⇌ glcur [periplasm] | several | - | - | -
ijo1366_T_ECOLI_1805_GLCURt2rpp | H+ [periplasm] + glcur [periplasm] ⇌ H+ [cytosol] + glcur [cytosol] | several | - | - | -
ijo1366_T_ECOLI_2028_SO3tex | so3 [extracellular space] ⇌ so3 [periplasm] | several | - | - | -
ijo1366_T_ECOLI_1908_HIStex | his-L [extracellular space] ⇌ his-L [periplasm] | several | - | - | -
ijo1366_T_ECOLI_1840_HISt2rpp | H+ [periplasm] + his-L [periplasm] ⇌ H+ [cytosol] + L-Histidine [cytosol] | several | - | - | -
ijo1366_T_ECOLI_1573_HISabcpp | H2O [cytosol] + ATP [cytosol] + his-L [periplasm] → ADP [cytosol] + Phosphate [cytosol] + H+ [cytosol] + L-Histidine [cytosol] | several | - | - | -
ijo1366_T_ECOLI_1626_PIuabcpp | H2O [cytosol] + ATP [cytosol] + Phosphate [periplasm] → ADP [cytosol] + 2 Phosphate [cytosol] + H+ [cytosol] | several | - | - | -
ijo1366_T_ECOLI_1680_CU2tex | cu2 [extracellular space] ⇌ cu2 [periplasm] | several | - | - | -
ijo1366_T_ECOLI_1681_CU2tpp | cu2 [periplasm] → cu2 [cytosol] | several | - | - | -
ijo1366_T_ECOLI_1546_CU2abcpp | H2O [cytosol] + ATP [cytosol] + cu2 [cytosol] → ADP [cytosol] + Phosphate [cytosol] + H+ [cytosol] + cu2 [periplasm] | several | - | - | -
ijo1366_T_ECOLI_1811_GLYtex | gly [extracellular space] ⇌ gly [periplasm] | several | - | - | -
ijo1366_T_ECOLI_1812_GLYt2pp | gly [periplasm] + H+ [periplasm] → Glycine [cytosol] + H+ [cytosol] | several | - | - | -
ijo1366_T_ECOLI_2071_XTSNtex | xtsn [extracellular space] ⇌ xtsn [periplasm] | several | - | - | -
ijo1366_T_ECOLI_1893_XTSNt2rpp | H+ [periplasm] + xtsn [periplasm] ⇌ H+ [cytosol] + xtsn [cytosol] | several | - | - | -
ijo1366_T_ECOLI_2067_VALtex | val-L [extracellular space] ⇌ L-Valine [periplasm] | several | - | - | -
ijo1366_T_ECOLI_1891_VALt2rpp | H+ [periplasm] + L-Valine [periplasm] ⇌ H+ [cytosol] + L-Valine [cytosol] | several | - | - | -
ijo1366_T_ECOLI_1639_VALabcpp | H2O [cytosol] + ATP [cytosol] + L-Valine [periplasm] → ADP [cytosol] + Phosphate [cytosol] + H+ [cytosol] + L-Valine [cytosol] | several | - | - | -
ijo1366_T_ECOLI_1910_HXAtex | hxa [extracellular space] ⇌ hxa [periplasm] | several | - | - | -
ijo1366_ECOLI_1533_FACOAL60t2pp_nottransport | ATP [cytosol] + CoA [cytosol] + H+ [periplasm] + hxa [periplasm] → PPi [cytosol] + AMP [cytosol] + H+ [cytosol] + hxcoa [cytosol] | several | - | - | -
ijo1366_T_ECOLI_1842_HEXt2rpp | H+ [periplasm] + hxa [periplasm] ⇌ H+ [cytosol] + hxa [cytosol] | several | - | - | -
ijo1366_T_ECOLI_1406_2AGPE141tipp | 2agpe141 [periplasm] → 2-Acyl-sn-glycero-3-phosphoethanolamine (n-C14:1) [cytosol] | several | - | - | -
ijo1366_T_ECOLI_1625_PHEMEabcpp | H2O [cytosol] + ATP [cytosol] + Heme [cytosol] → ADP [cytosol] + Phosphate [cytosol] + pheme [periplasm] + H+ [cytosol] | several | - | - | -
ijo1366_T_ECOLI_2005_PHEMEtiex | pheme [periplasm] → pheme [extracellular space] | several | - | - | -
ijo1366_T_ECOLI_1400_23DAPPAtex | 23dappa [extracellular space] ⇌ 23dappa [periplasm] | several | - | - | -
ijo1366_T_ECOLI_1401_23DAPPAt2pp | H+ [periplasm] + 23dappa [periplasm] → H+ [cytosol] + 2,3-Diaminopropionate [cytosol] | several | - | - | -

Subsystem: Transport